BiGGr 562_47714, a genome-scale metabolic model of Escherichia coli (genome 562.47714): subsystems with one or two reactions
The model file names no subsystems; reactions are grouped by the subsystem or pathway that their identifiers have in BiGG, VMH, KEGG or MetaCyc, so a group may be only a fragment of its pathway.

Inorganic polyphosphates metabolism
1. inorganic diphosphatase
   H2O + diphosphate(3-) → hydron + 2 phosphate  (cytosol)
   Genes: IGPJAEPD_02897 or IGPJAEPD_02660 or IGPJAEPD_04394

Vitamins & Cofactor Biosynthesis
1. malate dehydrogenase, EC 1.1.1.299, 1.1.1.37
   (S)-malate(2-) + NAD(1-) ⇌ hydron + NADH(2-) + oxaloacetate(2-)  (cytosol)
   Genes: IGPJAEPD_03383

Nicotinate and nicotinamide metabolism
1. NAD diphosphatase, EC 3.6.1.22, 3.6.1.9
   H2O + NAD(1-) → adenosine 5'-monophosphate(2-) + 2 hydron + NMN(-)  (cytosol)
   Genes: IGPJAEPD_04151 or IGPJAEPD_02567

Cell Wall/Membrane/Envelope Metabolism
1. UDP-N-acetylglucosamine 1-carboxyvinyltransferase
   phosphonatoenolpyruvate + UDP-N-acetyl-alpha-D-glucosamine(2-) → phosphate + UDP-N-acetyl-3-O-(1-carboxylatovinyl)-alpha-D-glucosamine(3-)  (cytosol)
   Genes: IGPJAEPD_03335

Folate biosynthesis
1. 6-hydroxymethyl-dihydropterin pyrophosphokinase
   2-amino-6-(hydroxymethyl)-7,8-dihydropteridin-4-ol + ATP(4-) → (2-amino-4-hydroxy-7,8-dihydropteridin-6-yl)methyl diphosphate(3-) + adenosine 5'-monophosphate(2-) + hydron  (cytosol)
   Genes: IGPJAEPD_00139

Nucleotides and nucleic acids
1. uricase, EC 1.7.3.3
   2 H2O + dioxygen + 7H-purine-2,6,8-triol → 1-(5-hydroxy-2-oxo-2,3-dihydroimidazol-4-yl)urea + CO2 + hydrogen peroxide  (cytosol)

Carbohydrate Metabolism
1. Phosphofructokinase
   ATP(4-) + D-tagatopyranose 1-phosphate(2-) → ADP(3-) + hydron + D-tagatofuranose 1,6-bisphosphate(4-)  (cytosol)
   Genes: IGPJAEPD_04071

Pyrimidine metabolism
1. aspartate carbamoyltransferase, EC 2.1.3.2
   L-aspartate(1-) + carbamoyl phosphate(2-) → N-carbamoyl-L-aspartate(2-) + hydron + phosphate  (cytosol)
   Genes: (IGPJAEPD_04411 and IGPJAEPD_04412) or IGPJAEPD_04412

Amino Acid Metabolism
1. threonine synthase
   H2O + O-phosphonato-L-homoserine(2-) → phosphate + L-threonine zwitterion  (cytosol)
   Genes: IGPJAEPD_00003
2. histidinol-phosphatase
   H2O + L-histidinol phosphate(1-) → L-histidinol(1+) + phosphate  (cytosol)
   Genes: IGPJAEPD_02171

Glycine, serine and threonine metabolism
1. betaine-aldehyde dehydrogenase, EC 1.2.1.8
   betaine aldehyde + H2O + NAD(1-) → glycine betaine + 2 hydron + NADH(2-)  (cytosol)
   Genes: IGPJAEPD_00402

Alternate Carbon and Nitrogen source, Amines and Polyamines Metabolism
1. betaine-aldehyde dehydrogenase, EC 1.2.1.8
   betaine aldehyde + H2O + NADP(3-) → glycine betaine + 2 hydron + NADPH(4-)  (cytosol)
   Genes: IGPJAEPD_00402

Galactose metabolism
1. a-galactosidase (melibiose), EC 3.2.1.20, 3.2.1.22
   H2O + melibiose → alpha-D-galactose + D-glucopyranose  (cytosol)
   Genes: IGPJAEPD_04280

Amino acids and related molecules
1. phosphoribosyl-AMP cyclohydrolase, EC 3.5.4.19
   H2O + 1-(5-phosphonato-beta-D-ribosyl)-5'-AMP(4-) → 1-(5-phospho-beta-D-ribosyl)-5-[(5-phospho-beta-D-ribosylamino)methylideneamino]imidazole-4-carboxamide(4-)  (cytosol)
   Genes: IGPJAEPD_02175

ROS Detoxification
1. catalase, EC 1.11.1.21, 1.11.1.6
   2 hydrogen peroxide → 2 H2O + dioxygen  (cytosol)
   Genes: IGPJAEPD_01890 or IGPJAEPD_04098

Other Amino Acid Metabolism
1. choline dehydrogenase, EC 1.1.1, 1.1.1.1
   choline + NAD(1-) → betaine aldehyde + hydron + NADH(2-)  (cytosol)
   Genes: IGPJAEPD_00401

Carbohydrates and related molecules
1. gluconokinase, EC 2.7.1.12
   ATP(4-) + D-gluconate → 6-phosphonatooxy-D-gluconate + ADP(3-) + hydron  (cytosol)
   Genes: IGPJAEPD_03582 or IGPJAEPD_04432
2. tartronate semialdehyde reductase, EC 1.1.1, 1.1.1.60
   2-hydroxy-3-oxopropanoate + hydron + NADH(2-) ⇌ D-glycerate + NAD(1-)  (cytosol)
   Genes: IGPJAEPD_00596 or IGPJAEPD_03271

Alternate Carbon
1. Trans-aconitate methyltransferase, EC 2.1.1.144
   trans-aconitate(3-) + (S)-S-adenosyl-L-methionine → (2E)-3-(methoxycarbonyl)pent-2-enedioate(2-) + S-adenosyl-L-homocysteine zwitterion  (cytosol)
   Genes: IGPJAEPD_01673
2. aconitate isomerase (spontaneous), EC 5.3.3.7
   trans-aconitate(3-) ⇌ cis-aconitate(3-)  (cytosol)
   Genes: none (spontaneous)

Biomass and maintenance functions
1. ATP maintenance requirement, EC 3.6.1.15, 3.6.1.3, 3.6.1.5
   ATP(4-) + H2O → ADP(3-) + hydron + phosphate  (cytosol)

Benzoate degradation
1. 3-oxoadipyl-CoA thiolase, EC 2.3.1.16, 2.3.1.174
   coenzyme A(4-) + 3-oxoadipyl-CoA(5-) → acetyl-CoA(4-) + succinyl-CoA(5-)  (cytosol)
   Genes: IGPJAEPD_01551

Glutathione metabolism
1. glutathione peridoxase, EC 1.11.1.9
   2 glutathionate(1-) + hydrogen peroxide → glutathione disulfide(2-) + 2 H2O  (cytosol)
   Genes: IGPJAEPD_01868

Vitamin B6 metabolism
1. Pyridoxine:NADP+4-oxidoreductase, EC 1.1.1.65
   NADP(3-) + pyridoxine → hydron + NADPH(4-) + pyridoxal  (cytosol)
   Genes: IGPJAEPD_01560